A KEGG organism pathway
Organism: Neoarius graeffei (lesser salmon catfish) (Eukaryotes > Animals > Fishes > Siluriformes)
The steps and any description are KEGG's general ones. This genome's genes are matched to them by orthology.

Reaction sequence 1
1. Glycerone phosphate <=> D-Glyceraldehyde 3-phosphate. D-Glyceraldehyde 3-phosphate <=> Glycerone phosphate (R01015, EC 5.3.1.1). Catalysed by triosephosphate isomerase (TIM): tpi1b (132886677).
2. D-Glyceraldehyde 3-phosphate <=> 3-Phospho-D-glyceroyl phosphate. D-Glyceraldehyde 3-phosphate + Orthophosphate + NAD+ <=> 3-Phospho-D-glyceroyl phosphate + NADH + H+ (R01061, EC 1.2.1.12). Catalysed by glyceraldehyde 3-phosphate dehydrogenase (phosphorylating): gapdh (132886840).
3. 3-Phospho-D-glyceroyl phosphate <=> 3-Phospho-D-glycerate. ATP + 3-Phospho-D-glycerate <=> ADP + 3-Phospho-D-glyceroyl phosphate (R01512, EC 2.7.2.3). Catalysed by phosphoglycerate kinase: pgk1 (132895660).
4. 3-Phospho-D-glycerate <=> 2-Phospho-D-glycerate. 2-Phospho-D-glycerate <=> 3-Phospho-D-glycerate (R01518, EC 5.4.2.11). Catalysed by 2,3-bisphosphoglycerate-dependent phosphoglycerate mutase: pgam1b (132866389), pgam1a (132889427), pgam2 (132894935).
5. 2-Phospho-D-glycerate <=> Phosphoenolpyruvate. 2-Phospho-D-glycerate <=> Phosphoenolpyruvate + H2O (R00658, EC 4.2.1.11). Catalysed by enolase 1/2/3: eno2 (132870467), 132875802, eno1b (132885229), eno3 (132896800), eno1a (132897018); enolase 4: eno4 (132894666).
6. Phosphoenolpyruvate => Pyruvate. ATP + Pyruvate <=> ADP + Phosphoenolpyruvate (R00200, EC 2.7.1.40). Catalysed by pyruvate kinase: pkmb (132881816), pklr (132886339), pkma (132887739).

Reaction sequence 2
1. Ammonia => Carbamoyl phosphate. 2 ATP + Ammonia + CO2 + H2O <=> 2 ADP + Orthophosphate + Carbamoyl phosphate (R00149, EC 6.3.4.16). Catalysed by carbamoyl-phosphate synthase (ammonia): cps1 (132891446).
2. Carbamoyl phosphate + L-Ornithine => L-Citrulline. Carbamoyl phosphate + L-Ornithine <=> Orthophosphate + L-Citrulline (R01398, EC 2.1.3.3). Catalysed by ornithine carbamoyltransferase: otc (132891204).
3. L-Citrulline + L-Aspartate => N-(L-Arginino)succinate. ATP + L-Citrulline + L-Aspartate <=> AMP + Diphosphate + N-(L-Arginino)succinate (R01954, EC 6.3.4.5). Catalysed by argininosuccinate synthase: ass1 (132875865).
4. N-(L-Arginino)succinate => L-Arginine + Fumarate. N-(L-Arginino)succinate <=> Fumarate + L-Arginine (R01086, EC 4.3.2.1). Catalysed by argininosuccinate lyase: asl (132895513).
5. L-Arginine => L-Ornithine + Urea. L-Arginine + H2O <=> L-Ornithine + Urea (R00551, EC 3.5.3.1). Catalysed by arginase: arg2 (132889051), arg1 (132898092).

Reaction sequence 3
1. D-Fructose 6-phosphate + D-Glyceraldehyde 3-phosphate <=> D-Erythrose 4-phosphate + D-Xylulose 5-phosphate (R01067, EC 2.2.1.1). Catalysed by transketolase: 132892994, tktb (132896969).
2. D-Erythrose 4-phosphate + D-Fructose 6-phosphate <=> Sedoheptulose 7-phosphate + D-Glyceraldehyde 3-phosphate. Sedoheptulose 7-phosphate + D-Glyceraldehyde 3-phosphate <=> D-Erythrose 4-phosphate + D-Fructose 6-phosphate (R08575, EC 2.2.1.2). Catalysed by transaldolase: taldo1 (132887682).
3. Sedoheptulose 7-phosphate + D-Glyceraldehyde 3-phosphate <=> D-Ribose 5-phosphate + D-Xylulose 5-phosphate (R01641, EC 2.2.1.1). Catalysed by transketolase: 132892994, tktb.
4. D-Xylulose 5-phosphate <=> D-Ribulose 5-phosphate. D-Ribulose 5-phosphate <=> D-Xylulose 5-phosphate (R01529, EC 5.1.3.1). Catalysed by ribulose-phosphate 3-epimerase: rpe (132891464).
5. D-Ribulose 5-phosphate <=> D-Ribose 5-phosphate. D-Ribose 5-phosphate <=> D-Ribulose 5-phosphate (R01056, EC 5.3.1.6). Catalysed by ribose 5-phosphate isomerase A: 132888857, 132889335.

Reaction sequence 4
1. Oxaloacetate + Acetyl-CoA => Citrate. Citrate + CoA <=> Acetyl-CoA + H2O + Oxaloacetate (R00351, EC 2.3.3.1). Catalysed by citrate synthase: cs (132896473).
2. Citrate => Isocitrate. Citrate <=> cis-Aconitate + H2O (R01325, EC 4.2.1.3). Catalysed by aconitate hydratase: aco1 (132894856), aco2 (132898303). Then: Isocitrate <=> cis-Aconitate + H2O (R01900, EC 4.2.1.3). Catalysed by aconitate hydratase: aco1, aco2. Alternatively: Citrate <=> Isocitrate (R01324, EC 4.2.1.3). Catalysed by aconitate hydratase: aco1, aco2.
3. Isocitrate => 2-Oxoglutarate. Isocitrate + NADP+ <=> Oxalosuccinate + NADPH + H+ (R01899, EC 1.1.1.42). Catalysed by isocitrate dehydrogenase: idh2 (132888074), idh1 (132891608). Then: Oxalosuccinate <=> 2-Oxoglutarate + CO2 (R00268, EC 1.1.1.42). Catalysed by isocitrate dehydrogenase: idh2, idh1. Alternatively: Isocitrate + NADP+ <=> 2-Oxoglutarate + CO2 + NADPH + H+ (R00267, EC 1.1.1.42). Catalysed by isocitrate dehydrogenase: idh2, idh1. Alternatively: Isocitrate + NAD+ <=> 2-Oxoglutarate + CO2 + NADH + H+ (R00709, EC 1.1.1.41). Catalysed by isocitrate dehydrogenase (NAD+): idh3a (132881878), idh3b (132895271), idh3g (132896524), 132896927.

Reaction sequence 5
1. 3-Phospho-D-glycerate <=> 3-Phosphonooxypyruvate. 3-Phospho-D-glycerate + NAD+ <=> 3-Phosphonooxypyruvate + NADH + H+ (R01513, EC 1.1.1.95). Catalysed by D-3-phosphoglycerate dehydrogenase / 2-oxoglutarate reductase: phgdh (132891988).
2. 3-Phosphonooxypyruvate <=> O-Phospho-L-serine. O-Phospho-L-serine + 2-Oxoglutarate <=> 3-Phosphonooxypyruvate + L-Glutamate (R04173, EC 2.6.1.52). Catalysed by phosphoserine aminotransferase: psat1 (132872172), 132893620.
3. O-Phospho-L-serine => L-Serine. O-Phospho-L-serine + H2O <=> L-Serine + Orthophosphate (R00582, EC 3.1.3.3). Catalysed by phosphoserine phosphatase: psph (132871510).

Reaction sequence 6
1. L-Glutamate => L-Glutamyl 5-phosphate. ATP + L-Glutamate <=> ADP + L-Glutamyl 5-phosphate (R00239, EC 2.7.2.11). Catalysed by delta-1-pyrroline-5-carboxylate synthetase: aldh18a1 (132898399).
2. L-Glutamyl 5-phosphate => L-Glutamate 5-semialdehyde. L-Glutamate 5-semialdehyde + Orthophosphate + NADP+ <=> L-Glutamyl 5-phosphate + NADPH + H+ (R03313, EC 1.2.1.41). Catalysed by delta-1-pyrroline-5-carboxylate synthetase: aldh18a1.
3. L-Glutamate 5-semialdehyde => (S)-1-Pyrroline-5-carboxylate. L-Glutamate 5-semialdehyde <=> (S)-1-Pyrroline-5-carboxylate + H2O (R03314). Non-enzymatic.
4. (S)-1-Pyrroline-5-carboxylate => L-Proline. L-Proline + NADP+ <=> (S)-1-Pyrroline-5-carboxylate + NADPH + H+ (R01251, EC 1.5.1.2). Catalysed by pyrroline-5-carboxylate reductase: pycr3 (132881511), pycr1b (132899257).

Further reactions
  3-Methyl-2-oxobutanoic acid <=> L-Valine. L-Valine + 2-Oxoglutarate <=> 3-Methyl-2-oxobutanoic acid + L-Glutamate (R01214, EC 2.6.1.42). Catalysed by branched-chain amino acid aminotransferase: bcat2 (132868927), bcat1 (132869921).
  (S)-3-Methyl-2-oxopentanoic acid <=> L-Isoleucine. L-Isoleucine + 2-Oxoglutarate <=> (S)-3-Methyl-2-oxopentanoic acid + L-Glutamate (R02199, EC 2.6.1.42). Catalysed by branched-chain amino acid aminotransferase: bcat2, bcat1.
  L-Homocysteine => L-Methionine. 5-Methyltetrahydrofolate + L-Homocysteine <=> Tetrahydrofolate + L-Methionine (R00946, EC 2.1.1.13). Catalysed by 5-methyltetrahydrofolate--homocysteine methyltransferase: mtr (132898585).
  L-Glutamate => N-Acetyl-L-glutamate. Acetyl-CoA + L-Glutamate <=> CoA + N-Acetyl-L-glutamate (R00259, EC 2.3.1.1). Catalysed by N-acetylglutamate synthase: nags (132868674).
  L-Threonine => 2-Oxobutanoate. L-Threonine <=> 2-Oxobutanoate + Ammonia (R00996, EC 4.3.1.19). Catalysed by threonine dehydratase: 132888891; L-serine/L-threonine ammonia-lyase: sdsl (132894226).
  L-Methionine => S-Adenosyl-L-methionine. Orthophosphate + Diphosphate + S-Adenosyl-L-methionine <=> ATP + L-Methionine + H2O (R00177, EC 2.5.1.6). Catalysed by S-adenosylmethionine synthetase: mat2ab (132872205), mat2aa (132873698), mat1a (132888635), mat2b (132895601).
  N-Acetylornithine => L-Ornithine. N-Acetylornithine + H2O <=> Acetate + L-Ornithine (R00669, EC 3.5.1.14). Catalysed by aminoacylase: 132874248.
  D-Fructose 6-phosphate <=> D-Fructose 1,6-bisphosphate. ATP + D-Fructose 6-phosphate <=> ADP + D-Fructose 1,6-bisphosphate (R00756, EC 2.7.1.11). Catalysed by 6-phosphofructokinase 1: pfkmb (132885525), pfkpa (132887122), pfkla (132892028), pfkma (132897100), pfklb (132899271).
  D-Fructose 1,6-bisphosphate <=> D-Glyceraldehyde 3-phosphate. D-Fructose 1,6-bisphosphate <=> Glycerone phosphate + D-Glyceraldehyde 3-phosphate (R01068, EC 4.1.2.13). Catalysed by fructose-bisphosphate aldolase, class I: aldoca (132864599), aldob (132890479), aldocb (132895641), aldoab (132898052).
  Phenylpyruvate => L-Phenylalanine. L-Phenylalanine + 2-Oxoglutarate <=> Phenylpyruvate + L-Glutamate (R00694, EC 2.6.1.1). Catalysed by aspartate aminotransferase, cytoplasmic: got1 (132889416), got1l1 (132892880); aspartate aminotransferase, mitochondrial: got2a (132888029).
  3-(4-Hydroxyphenyl)pyruvate => L-Tyrosine. L-Tyrosine + 2-Oxoglutarate <=> 3-(4-Hydroxyphenyl)pyruvate + L-Glutamate (R00734, EC 2.6.1.1). Catalysed by aspartate aminotransferase, cytoplasmic: got1, got1l1; aspartate aminotransferase, mitochondrial: got2a.
  L-Serine + L-Homocysteine => L-Cystathionine. L-Serine + L-Homocysteine <=> L-Cystathionine + H2O (R01290, EC 4.2.1.22). Catalysed by cystathionine beta-synthase: cbsa (132866155), 132892095.
  D-Ribose 5-phosphate => 5-Phospho-alpha-D-ribose 1-diphosphate. ATP + D-Ribose 5-phosphate <=> AMP + 5-Phospho-alpha-D-ribose 1-diphosphate (R01049, EC 2.7.6.1). Catalysed by ribose-phosphate pyrophosphokinase: 132866142, prps1a (132875971), prps1b (132890588).
  Pyruvate => Oxaloacetate. ATP + Pyruvate + HCO3- <=> ADP + Orthophosphate + Oxaloacetate (R00344, EC 6.4.1.1). Catalysed by pyruvate carboxylase: pcxb (132888586), pcxa (132895580).
  L-Aspartate <=> Oxaloacetate. L-Aspartate + 2-Oxoglutarate <=> Oxaloacetate + L-Glutamate (R00355, EC 2.6.1.1). Catalysed by aspartate aminotransferase, cytoplasmic: got1, got1l1; aspartate aminotransferase, mitochondrial: got2a.
  L-Glutamate => L-Glutamine. ATP + L-Glutamate + Ammonia <=> ADP + Orthophosphate + L-Glutamine (R00253, EC 6.3.1.2). Catalysed by glutamine synthetase: 132871382, 132871917, 132884470, 132885250, 132894869.
  L-Threonine <=> Glycine. L-Threonine <=> Glycine + Acetaldehyde (R00751, EC 4.1.2.48). Catalysed by threonine aldolase: tha1 (132897781).
  Glycine <=> L-Serine. 5,10-Methylenetetrahydrofolate + Glycine + H2O <=> Tetrahydrofolate + L-Serine (R00945, EC 2.1.2.1). Catalysed by glycine hydroxymethyltransferase: shmt2 (132885091), 132900237, 132900757.
  L-Serine => Pyruvate. L-Serine <=> Pyruvate + Ammonia (R00220, EC 4.3.1.17, 4.3.1.19). Catalysed by threonine dehydratase: 132888891; L-serine/L-threonine ammonia-lyase: sdsl.
  2-Oxoglutarate <=> L-Glutamate. L-Alanine + 2-Oxoglutarate <=> Pyruvate + L-Glutamate (R00258, EC 2.6.1.2). Catalysed by alanine transaminase: gpt (132871851), gpt2 (132875216), 132885747, 132889406, si:ch211-217a12.1 (132897470).
  (S)-1-Pyrroline-5-carboxylate => L-Proline. L-Proline + NAD+ <=> (S)-1-Pyrroline-5-carboxylate + NADH + H+ (R01248, EC 1.5.1.2). Catalysed by pyrroline-5-carboxylate reductase: pycr3, pycr1b.
  L-Phenylalanine => L-Tyrosine. Tetrahydrobiopterin + L-Phenylalanine + Oxygen <=> Dihydrobiopterin + L-Tyrosine + H2O (R01795, EC 1.14.16.1). Catalysed by phenylalanine-4-hydroxylase: pah (132870156).
  L-Leucine <=> 4-Methyl-2-oxopentanoate. L-Leucine + 2-Oxoglutarate <=> 4-Methyl-2-oxopentanoate + L-Glutamate (R01090, EC 2.6.1.42). Catalysed by branched-chain amino acid aminotransferase: bcat2, bcat1.

The pathway described above: Biosynthesis of amino acids - Neoarius graeffei (lesser salmon catfish)
KEGG pathway ngra01230
Class: Pathway map

This map presents a modular architecture of the biosynthesis pathways of twenty amino acids, which may be viewed as consisting of the core part and its extensions. The core part is the KEGG module for conversion of three-carbon compounds from glyceraldehyde-3P to pyruvate, together with the pathways around serine and glycine. This KEGG module is the most conserved one in the KEGG MODULE database and is found in almost all the completely sequenced genomes. The extensions are the pathways containing the reaction modules RM001, RM033, RM032, and RM002 for biosynthesis of branched-chain amino acids (left) and basic amino acids (bottom), and the pathways for biosynthesis of histidine and aromatic amino acids (top right). It is interesting to note that the so-called essential amino acids that cannot be synthesized in human and other organisms generally appear in these extensions. Furthermore, the bottom extension of basic amino acids appears to be most divergent containing multiple pathways for lysine biosynthesis and multiple gene sets for arginine biosynthesis.

Modules complete in this genome
  Serine biosynthesis, glycerate-3P => serine (M00020)
  Urea cycle (M00029)
  Citrate cycle, first carbon oxidation, oxaloacetate => 2-oxoglutarate (M00010)
  Glycolysis, core module involving three-carbon compounds (M00002)
  PRPP biosynthesis, ribose-5P => PRPP (M00005)
  Pentose phosphate pathway, non-oxidative phase, fructose-6P => ribose-5P (M00007)
  Proline biosynthesis, glutamate => proline (M00015)
  Arginine biosynthesis, ornithine => arginine (M00844)
